Pathway: Biosynthesis of cofactors - Leucobacter coleopterorum
KEGG pathway leb01240
Organism: Leucobacter coleopterorum (Prokaryotes > Bacteria > Actinomycetota > Leucobacter)
Derived from the reference map by orthology, which does not show that the pathway is active here.
Only part of this genome's gene assignments is listed here.
Class: Pathway map

[Lipoic acid biosynthesis, plants and bacteria, octanoyl-ACP => dihydrolipoyl-E2/H (module M00881, complete in this genome)]
Step 1: Octanoyl-[acp] => [Lipoyl-carrier protein E2]-N6-octanoyl-L-lysine. Octanoyl-[acp] + Lipoyl-carrier protein E2 <=> [Lipoyl-carrier protein E2]-N6-octanoyl-L-lysine + Acyl-carrier protein (R12427, EC 2.3.1.181). Catalysed by lipoyl(octanoyl) transferase: lipB (G7066_09725).
Step 2: [Lipoyl-carrier protein E2]-N6-octanoyl-L-lysine => Enzyme N6-(dihydrolipoyl)lysine. [Lipoyl-carrier protein E2]-N6-octanoyl-L-lysine + [Fe-S] cluster scaffold protein carrying a [4Fe-4S]2+ cluster + 2 S-Adenosyl-L-methionine + 2 Reduced [2Fe-2S] ferredoxin + 8 H+ <=> Enzyme N6-(dihydrolipoyl)lysine + [Fe-S] cluster scaffold protein + 2 Hydrogen sulfide + 4 Fe2+ + 2 L-Methionine + 2 5'-Deoxyadenosine + 2 Oxidized [2Fe-2S] ferredoxin (R12423, EC 2.8.1.8). Catalysed by lipoyl synthase: lipA (G7066_09730).
Step 3: From the substrate of step 1: Octanoyl-[acp] => [Glycine cleavage system H]-N6-octanoyl-L-lysine. Octanoyl-[acp] + Glycine cleavage system H <=> [Glycine cleavage system H]-N6-octanoyl-L-lysine + Acyl-carrier protein (R12428, EC 2.3.1.181). Catalysed by lipoyl(octanoyl) transferase: lipB.
Step 4: [Glycine cleavage system H]-N6-octanoyl-L-lysine => Dihydrolipoylprotein. [Glycine cleavage system H]-N6-octanoyl-L-lysine + [Fe-S] cluster scaffold protein carrying a [4Fe-4S]2+ cluster + 2 S-Adenosyl-L-methionine + 2 Reduced [2Fe-2S] ferredoxin + 8 H+ <=> Dihydrolipoylprotein + [Fe-S] cluster scaffold protein + 2 Hydrogen sulfide + 4 Fe2+ + 2 L-Methionine + 2 5'-Deoxyadenosine + 2 Oxidized [2Fe-2S] ferredoxin (R12424, EC 2.8.1.8). Catalysed by lipoyl synthase: lipA.

[Coenzyme A biosynthesis, pantothenate => CoA (module M00120, complete in this genome)]
Step 1: Pantothenate => D-4'-Phosphopantothenate. Reaction R03018.
Step 2: D-4'-Phosphopantothenate => (R)-4'-Phosphopantothenoyl-L-cysteine. CTP + D-4'-Phosphopantothenate + L-Cysteine <=> CMP + Diphosphate + (R)-4'-Phosphopantothenoyl-L-cysteine (R04231, EC 6.3.2.5). Catalysed by phosphopantothenoylcysteine decarboxylase / phosphopantothenate---cysteine ligase: G7066_09120.
Step 3: (R)-4'-Phosphopantothenoyl-L-cysteine => Pantetheine 4'-phosphate. (R)-4'-Phosphopantothenoyl-L-cysteine <=> Pantetheine 4'-phosphate + CO2 (R03269, EC 4.1.1.36). Catalysed by phosphopantothenoylcysteine decarboxylase / phosphopantothenate---cysteine ligase: G7066_09120.
Step 4: Pantetheine 4'-phosphate => Dephospho-CoA. ATP + Pantetheine 4'-phosphate <=> Diphosphate + Dephospho-CoA (R03035, EC 2.7.7.3). Catalysed by pantetheine-phosphate adenylyltransferase: coaD (G7066_08220).
Step 5: Dephospho-CoA => CoA. Reaction R00130.

[Pyrimidine ribonucleotide biosynthesis, UMP => UDP/UTP,CDP/CTP (module M00052, partly present)]
Step 1: UMP <=> UDP. Reaction R00158.
Step 2: UDP <=> UTP. ATP + UDP <=> ADP + UTP (R00156, EC 2.7.4.6). Catalysed by nucleoside-diphosphate kinase: ndk (G7066_07070).
Step 3: UTP => CTP. ATP + UTP + Ammonia <=> ADP + Orthophosphate + CTP (R00571, EC 6.3.4.2). Catalysed by CTP synthase: G7066_04275. Alternatively: ATP + UTP + L-Glutamine + H2O <=> ADP + Orthophosphate + CTP + L-Glutamate (R00573, EC 6.3.4.2). Catalysed by CTP synthase: G7066_04275.
Step 4: CTP <=> CDP. ATP + CDP <=> ADP + CTP (R00570, EC 2.7.4.6). Catalysed by nucleoside-diphosphate kinase: ndk.

[Adenine ribonucleotide biosynthesis, IMP => ADP,ATP (module M00049, partly present)]
Step 1: IMP => N6-(1,2-Dicarboxyethyl)-AMP. GTP + IMP + L-Aspartate <=> GDP + Orthophosphate + N6-(1,2-Dicarboxyethyl)-AMP (R01135, EC 6.3.4.4). Catalysed by adenylosuccinate synthase: G7066_14195.
Step 2: N6-(1,2-Dicarboxyethyl)-AMP => AMP. N6-(1,2-Dicarboxyethyl)-AMP <=> Fumarate + AMP (R01083, EC 4.3.2.2). Catalysed by adenylosuccinate lyase: purB (G7066_00420).
Step 3: AMP => ADP. Reaction R00127 or R00333.
Step 4: ADP => ATP. ATP + NDP <=> ADP + Nucleoside triphosphate (R00331, EC 2.7.4.6). Catalysed by nucleoside-diphosphate kinase: ndk.

[Further reactions]
  Chorismate <=> Isochorismate (R01717, EC 5.4.4.2). Catalysed by menaquinone-specific isochorismate synthase: G7066_01640.
  Isochorismate => 2-Succinyl-5-enolpyruvyl-6-hydroxy-3-cyclohexene-1-carboxylate. Isochorismate + 2-Oxoglutarate <=> 2-Succinyl-5-enolpyruvyl-6-hydroxy-3-cyclohexene-1-carboxylate + CO2 (R08165, EC 2.2.1.9). Catalysed by 2-succinyl-5-enolpyruvyl-6-hydroxy-3-cyclohexene-1-carboxylate synthase: menD (G7066_01585).
  2-Succinylbenzoyl-CoA => 1,4-Dihydroxy-2-naphthoyl-CoA. 2-Succinylbenzoyl-CoA <=> 1,4-Dihydroxy-2-naphthoyl-CoA + H2O (R07263, EC 4.1.3.36). Catalysed by naphthoate synthase: G7066_01550.
  5-Aminolevulinate => Porphobilinogen. 2 5-Aminolevulinate <=> Porphobilinogen + 2 H2O (R00036, EC 4.2.1.24). Catalysed by porphobilinogen synthase: hemB (G7066_00400).
  Porphobilinogen => Hydroxymethylbilane. 4 Porphobilinogen + H2O <=> Hydroxymethylbilane + 4 Ammonia (R00084, EC 2.5.1.61). Catalysed by hydroxymethylbilane synthase: hemC (G7066_00390).
  3-Ketoglutaryl-[acp] methyl ester => 3-Hydroxyglutaryl-[acp] methyl ester. 3-Ketoglutaryl-[acp] methyl ester + NADPH + H+ <=> 3-Hydroxyglutaryl-[acp] methyl ester + NADP+ (R10116, EC 1.1.1.100). Catalysed by 3-oxoacyl-[acyl-carrier protein] reductase: G7066_02250, G7066_02255, G7066_06915.
  3-Ketopimeloyl-[acp] methyl ester => 3-Hydroxypimeloyl-[acp] methyl ester. 3-Ketopimeloyl-[acp] methyl ester + NADPH + H+ <=> 3-Hydroxypimeloyl-[acp] methyl ester + NADP+ (R10120, EC 1.1.1.100). Catalysed by 3-oxoacyl-[acyl-carrier protein] reductase: G7066_02250, G7066_02255, G7066_06915.
  GTP => 2,5-Diamino-6-(5-phospho-D-ribosylamino)pyrimidin-4(3H)-one. GTP + 4 H2O <=> Formate + 2,5-Diamino-6-(5-phospho-D-ribosylamino)pyrimidin-4(3H)-one + 2 Orthophosphate (R00425, EC 3.5.4.25). Catalysed by 3,4-dihydroxy 2-butanone 4-phosphate synthase / GTP cyclohydrolase II: ribB (G7066_14140).
  2,5-Diamino-6-(5-phospho-D-ribosylamino)pyrimidin-4(3H)-one => 5-Amino-6-(5'-phosphoribosylamino)uracil. 2,5-Diamino-6-(5-phospho-D-ribosylamino)pyrimidin-4(3H)-one + H2O <=> 5-Amino-6-(5'-phosphoribosylamino)uracil + Ammonia (R03459, EC 3.5.4.26). Catalysed by diaminohydroxyphosphoribosylaminopyrimidine deaminase / 5-amino-6-(5-phosphoribosylamino)uracil reductase: ribD (G7066_14130).
  5-Amino-6-(5'-phosphoribosylamino)uracil => 5-Amino-6-(5'-phospho-D-ribitylamino)uracil. 5-Amino-6-(5'-phospho-D-ribitylamino)uracil + NADP+ <=> 5-Amino-6-(5'-phosphoribosylamino)uracil + NADPH + H+ (R03458, EC 1.1.1.193). Catalysed by diaminohydroxyphosphoribosylaminopyrimidine deaminase / 5-amino-6-(5-phosphoribosylamino)uracil reductase: ribD.
  D-Ribulose 5-phosphate => L-3,4-Dihydroxybutan-2-one 4-phosphate. D-Ribulose 5-phosphate <=> L-3,4-Dihydroxybutan-2-one 4-phosphate + Formate (R07281, EC 4.1.99.12). Catalysed by 3,4-dihydroxy 2-butanone 4-phosphate synthase / GTP cyclohydrolase II: ribB.
  Thiamin monophosphate => Thiamin diphosphate. ATP + Thiamin monophosphate <=> ADP + Thiamin diphosphate (R00617, EC 2.7.4.16). Catalysed by thiamine-monophosphate kinase: thiL (G7066_08290).
  Demethylmenaquinol => Menaquinol. Demethylmenaquinol + S-Adenosyl-L-methionine <=> Menaquinol + S-Adenosyl-L-homocysteine (R09736, EC 2.1.1.163). Catalysed by demethylmenaquinone methyltransferase / 2-methoxy-6-polyprenyl-1,4-benzoquinol methylase: ubiE (G7066_02485).
  2-Methoxy-6-all-trans-polyprenyl-1,4-benzoquinol => 5-Methoxy-2-methyl-3-(all-trans-polyprenyl)benzene-1,4-diol. S-Adenosyl-L-methionine + 2-Methoxy-6-all-trans-polyprenyl-1,4-benzoquinol <=> S-Adenosyl-L-homocysteine + 5-Methoxy-2-methyl-3-(all-trans-polyprenyl)benzene-1,4-diol (R09737, EC 2.1.1.201). Catalysed by demethylmenaquinone methyltransferase / 2-methoxy-6-polyprenyl-1,4-benzoquinol methylase: ubiE.
  3-Hydroxy-L-kynurenine => 3-Hydroxyanthranilate. 3-Hydroxy-L-kynurenine + H2O <=> 3-Hydroxyanthranilate + L-Alanine (R02668, EC 3.7.1.3). Catalysed by kynureninase: kynU (G7066_11020).
  Nicotinate D-ribonucleotide => Deamino-NAD+. ATP + Nicotinate D-ribonucleotide <=> Diphosphate + Deamino-NAD+ (R03005, EC 2.7.7.18). Catalysed by nicotinate-nucleotide adenylyltransferase: G7066_06420.
  D-Fructose 6-phosphate => D-Mannose 6-phosphate. D-Mannose 6-phosphate <=> D-Fructose 6-phosphate (R00772, EC 5.3.1.8). Catalysed by mannose-6-phosphate isomerase: manA (G7066_13130).
  7,8-Dihydroneopterin => 6-(Hydroxymethyl)-7,8-dihydropterin. 7,8-Dihydroneopterin <=> Glycolaldehyde + 6-(Hydroxymethyl)-7,8-dihydropterin (R03504, EC 4.1.2.25). Catalysed by 7,8-dihydroneopterin aldolase/epimerase/oxygenase: folB (G7066_12325).
  6-(Hydroxymethyl)-7,8-dihydropterin => Dihydropteroate. 6-(Hydroxymethyl)-7,8-dihydropterin + 4-Aminobenzoate <=> Dihydropteroate + H2O (R03066, EC 2.5.1.15). Catalysed by dihydropteroate synthase: folP (G7066_12330).
  6-Hydroxymethyl-7,8-dihydropterin diphosphate => Dihydropteroate. 6-Hydroxymethyl-7,8-dihydropterin diphosphate + 4-Aminobenzoate <=> Diphosphate + Dihydropteroate (R03067, EC 2.5.1.15). Catalysed by dihydropteroate synthase: folP.
  3-Methyl-2-oxobutanoic acid => 2-Dehydropantoate. 5,10-Methylenetetrahydrofolate + 3-Methyl-2-oxobutanoic acid + H2O <=> Tetrahydrofolate + 2-Dehydropantoate (R01226, EC 2.1.2.11). Catalysed by 3-methyl-2-oxobutanoate hydroxymethyltransferase: panB (G7066_03090).
  L-Glutamine => Carbamoyl phosphate. 2 ATP + L-Glutamine + HCO3- + H2O <=> 2 ADP + Orthophosphate + L-Glutamate + Carbamoyl phosphate (R00575, EC 6.3.5.5). Catalysed by carbamoyl-phosphate synthase small subunit: carA (G7066_07630).
  Carbamoyl phosphate => N-Carbamoyl-L-aspartate. Carbamoyl phosphate + L-Aspartate <=> Orthophosphate + N-Carbamoyl-L-aspartate (R01397, EC 2.1.3.2). Catalysed by aspartate carbamoyltransferase catalytic subunit: G7066_07650.
  N-Carbamoyl-L-aspartate => (S)-Dihydroorotate. (S)-Dihydroorotate + H2O <=> N-Carbamoyl-L-aspartate (R01993, EC 3.5.2.3). Catalysed by dihydroorotase: G7066_07645.
  Orotidine 5'-phosphate => UMP. Orotidine 5'-phosphate <=> UMP + CO2 (R00965, EC 4.1.1.23). Catalysed by orotidine-5'-phosphate decarboxylase: pyrF (G7066_07620).
  L-Valine <=> 3-Methyl-2-oxobutanoic acid. L-Valine + 2-Oxoglutarate <=> 3-Methyl-2-oxobutanoic acid + L-Glutamate (R01214, EC 2.6.1.42). Catalysed by branched-chain amino acid aminotransferase: G7066_05830.
  GTP => (8S)-3',8-Cyclo-7,8-dihydroguanosine 5'-triphosphate. GTP + S-Adenosyl-L-methionine + Reduced acceptor <=> (8S)-3',8-Cyclo-7,8-dihydroguanosine 5'-triphosphate + 5'-Deoxyadenosine + L-Methionine + Acceptor (R09394, EC 4.1.99.22). Catalysed by GTP 3',8-cyclase: moaA (G7066_10220).
  (8S)-3',8-Cyclo-7,8-dihydroguanosine 5'-triphosphate => Precursor Z. (8S)-3',8-Cyclo-7,8-dihydroguanosine 5'-triphosphate + H2O <=> Precursor Z + Diphosphate (R11372, EC 4.6.1.17). Catalysed by cyclic pyranopterin monophosphate synthase: moaC (G7066_10250).
  Enzyme N6-(dihydrolipoyl)lysine <=> Enzyme N6-(lipoyl)lysine. Enzyme N6-(dihydrolipoyl)lysine + NAD+ <=> Enzyme N6-(lipoyl)lysine + NADH + H+ (R07618, EC 1.8.1.4). Catalysed by dihydrolipoyl dehydrogenase: lpdA (G7066_07385).
  Octanoic acid => [Lipoyl-carrier protein E2]-N6-octanoyl-L-lysine. ATP + Octanoic acid + Lipoyl-carrier protein E2 <=> [Lipoyl-carrier protein E2]-N6-octanoyl-L-lysine + AMP + Diphosphate (R12429, EC 6.3.1.20). Catalysed by lipoate---protein ligase: G7066_01175.

[Modules complete in this genome]
  Coenzyme A biosynthesis, pantothenate => CoA (M00120)
  Lipoic acid biosynthesis, plants and bacteria, octanoyl-ACP => dihydrolipoyl-E2/H (M00881)
